654.213 (emmamglass/ProbioticsAndWomensHealth): Glycolysis / Gluconeogenesis
Organism: Aeromonas veronii
35 reactions and 69 genes.
The model file names no subsystems; reactions are grouped by the subsystem or pathway that their identifiers have in BiGG, VMH, KEGG or MetaCyc, so a group may be only a fragment of its pathway.
Identifiers like asa:ASA_2860 are KEGG genes, often of other species, which seem to stand in for this genome's matching genes.

- Ethanol + NAD <=> Acetaldehyde + NADH + H+ in the cytosol. ALCOHOL-DEHYDROG-RXN (EC 1.1.1.1, 1.1.1.71), encoded by asa:ASA_2860 or reh:H16_B1699 or avo:AMS64_12775 or aem:CK911_16415 or avo:AMS64_16375.
- H2O + NAD + Acetaldehyde <=> NADH + Acetate + 2 H+ in the cytosol. Aldehyde Dehydrogenase, Putative (Aldh) (EC 1.2.1.3, 1.2.1.5), encoded by bxe:Bxe_A0172.
- ATP + CoA + Acetate => PPi + AMP + Acetyl-CoA + H+ in the cytosol. Acetyl-Coa Synthetase (EC 6.2.1.1), encoded by hyb:Q5W_03760 or avr:B565_3237.
- CoA + Pyruvate + 2 Oxidizedferredoxin <=> CO2 + Acetyl-CoA + H+ + 2 Reducedferredoxin in the cytosol. pyruvate synthase (EC 1.2.7.-, 1.2.7.1), encoded by mhw:ACT01_03315 or avr:B565_0986 or avo:AMS64_16210 or gac:GACE_0697.
- Acetyl-CoA + Dihydrolipoamide <=> CoA + S-Acetyldihydrolipoamide in the cytosol. DIHYDLIPACETRANS-RXN (EC 2.3.1.12), encoded by avr:B565_0365 or avo:AMS64_15915 or dca:Desca_0775.
- Lipoamide + 2-Hydroxyethyl-ThPP <=> TPP + S-Acetyldihydrolipoamide in the cytosol. 2-(alpha-Hydroxyethyl)thiamine diphosphate:lipoamide (EC 1.2.4.1), encoded by avo:AMS64_03350 or avo:AMS64_15925 or avr:B565_2630.
- Pyruvate + TPP + H+ => CO2 + 2-Hydroxyethyl-ThPP in the cytosol. pyruvate dehydrogenase E1 component alpha subunit (EC 1.2.4.1, 2.2.1.6, 4.1.1.1), encoded by rub:GBA63_11955 or avr:B565_3370 or asa:ASA_3403 or avr:B565_3841 or avo:AMS64_03350 or avr:B565_3840 or avr:B565_3014 or avo:AMS64_15925 or avr:B565_2630.
- ATP + CoA + Acetate <=> ADP + Phosphate + Acetyl-CoA in the cytosol. Acetate--Coa Ligase (Adp-Forming) (EC 6.2.1.13), encoded by mka:MK1246.
- H2O + NADP + Acetaldehyde <=> NADPH + Acetate + 2 H+ in the cytosol. Aldehyde Dehydrogenase, Putative / Antiquitin, Putative (EC 1.2.1.3, 1.2.1.4, 1.2.1.5), encoded by avo:AMS64_17550.
- 3-Phosphoglycerate <=> 2-Phospho-D-glycerate in the cytosol. 2-Phospho-D-glycerate 2,3-phosphomutase (EC 5.4.2.1, 5.4.2.11, 5.4.2.12), encoded by avo:AMS64_01880 or avo:AMS64_09930 or ppq:PPSQR21_023250.
- 2-Phospho-D-glycerate <=> H2O + Phosphoenolpyruvate in the cytosol. 14-3-2-protein (EC 4.2.1.11), encoded by avr:B565_0690 or pfla:Pflav_081640.
- ADP + Phosphoenolpyruvate + H+ <=> ATP + Pyruvate in the cytosol. ATP:pyruvate 2-O-phosphotransferase (EC 2.7.1.40), encoded by avr:B565_2872 or avr:B565_1094.
- ATP + Oxaloacetate <=> ADP + CO2 + Phosphoenolpyruvate in the cytosol. ATP:oxaloacetate carboxy-lyase (transphosphorylating) (EC 4.1.1.49), encoded by avr:B565_0405.
- Oxaloacetate + GTP <=> CO2 + GDP + Phosphoenolpyruvate in the cytosol. Gtp:Oxaloacetate Carboxy-Lyase (Adding Gtp;Phosphoenolpyruvate-Forming) (EC 4.1.1.32), encoded by tbm:BK010_04020 or tbz:BK011_03200.
- D-Glucose <=> beta-D-Glucose in the cytosol. Aldose 1-epimerase (EC 5.1.3.3), encoded by avr:B565_0106.
- beta-D-Glucose + ATP <=> beta-D-Glucose 6-phosphate + ADP + H+ in the cytosol. Glucokinase (EC 2.7.1.1, 2.7.1.2), encoded by avr:B565_1092 or myl:C3E77_01360 or csr:Cspa_c55570 or atm:ANT_08960 or mum:FCL38_14945.
- Salicin-6P + H2O <=> Saligenin + beta-D-Glucose 6-phosphate in the cytosol. Salicin 6-phosphate glucohydrolase (EC 3.2.1.86), encoded by aea:C2U39_16965 or avr:B565_1643 or avr:B565_2906 or avr:B565_2903.
- Arbutin-6P + H2O <=> Quinol + beta-D-Glucose 6-phosphate in the cytosol. Arbutin 6-phosphate glucohydrolase (EC 3.2.1.86), encoded by aea:C2U39_16965 or avr:B565_1643 or avr:B565_2906 or avr:B565_2903.
- D-glucose-6-phosphate <=> beta-D-Glucose 6-phosphate in the cytosol. Glucose-6-Phosphate Isomerase (EC 5.1.3.15, 5.3.1.9), encoded by slm:BIZ42_09255 or avo:AMS64_09215 or avr:B565_3923 or avo:AMS64_04655 or xhy:FZ025_07170.
- beta-D-Glucose 6-phosphate <=> D-fructose-6-phosphate in the cytosol. Glucose-6-Phosphate Isomerase (EC 5.3.1.9), encoded by avo:AMS64_09215 or avr:B565_3923.
- NAD + Dihydrolipoamide-E <=> Enzyme N6-(lipoyl)lysine + NADH + H+ in the cytosol. Enzyme N6-(Dihydrolipoyl)Lysine:Nad+ Oxidoreductase; Dihydrolipoyl Dehydrogenase (EC 1.8.1.4), encoded by avo:AMS64_03360 or dru:Desru_3401.
- Glucose-1-phosphate <=> D-glucose-6-phosphate in the cytosol. Phosphoglucomutase (EC 5.4.2.2, 5.4.2.5), encoded by salx:SALLE_v1c03860 or avo:AMS64_16065.
- Oxaloacetate + ITP => CO2 + Phosphoenolpyruvate + IDP in the cytosol. Itp:Oxaloacetate Carboxy-Lyase (Adding Itp; Phosphoenolpyruvate-Forming) (EC 4.1.1.32), encoded by tbm:BK010_04020 or tbz:BK011_03200.
- ATP + 3-Phosphoglycerate <=> ADP + 1,3-Bisphospho-D-glycerate in the cytosol. 3-PGK (EC 2.7.2.3), encoded by dsd:GD606_04755 or avr:B565_0760.
- NAD + Phosphate + Glyceraldehyde3-phosphate <=> NADH + H+ + 1,3-Bisphospho-D-glycerate in the cytosol. 3-phosphoglyceraldehyde dehydrogenase (EC 1.2.1.12, 1.2.1.59), encoded by avr:B565_0887 or avr:B565_0627.
- Salicin + Protein N-pros-phosphohistidine <=> Salicin-6P + Protein histidine in the cytosol. Protein-N(pai)-phosphohistidine:sugar N(pai)-phosphotransferase (EC 2.7.1.69), encoded by avr:B565_2879.
- Protein N-pros-phosphohistidine + ALPHA-D-GLUCOSE <=> Protein histidine + 6-O-phosphonato-alpha-D-glucopyranose in the cytosol. Protein-N(pai)-phosphohistidine:sugar N(pai)-phosphotransferase (EC 2.7.1.69), encoded by avr:B565_2879 or avr:B565_3060 or avr:B565_1178.
- Ursin + Protein N-pros-phosphohistidine <=> Arbutin-6P + Protein histidine in the cytosol. Protein-N(pai)-phosphohistidine:sugar N(pai)-phosphotransferase (EC 2.7.1.69), encoded by avr:B565_2879.
- ALPHA-D-GLUCOSE + ATP <=> 6-O-phosphonato-alpha-D-glucopyranose + ADP + H+ in the cytosol. ATP:alpha-D-glucose 6-phosphotransferase (EC 2.7.1.1, 2.7.1.2), encoded by avr:B565_1092 or myl:C3E77_01360 or csr:Cspa_c55570 or atm:ANT_08960 or mum:FCL38_14945.
- 6-O-phosphonato-alpha-D-glucopyranose <=> 6-O-phosphonato-beta-D-fructofuranose in the cytosol. RXN-6182 (EC 5.3.1.9), encoded by avo:AMS64_09215 or avr:B565_3923.
- ATP + 6-O-phosphonato-beta-D-fructofuranose <=> 1,6-di-O-phosphonato-beta-D-fructofuranose + ADP + H+ in the cytosol. 6-phosphofructokinase (EC 2.7.1.11), encoded by avr:B565_1833.
- 1,6-di-O-phosphonato-beta-D-fructofuranose <=> Glycerone-phosphate + Glyceraldehyde3-phosphate in the cytosol. 1,6-Diphosphofructose aldolase (EC 4.1.2.13), encoded by avo:AMS64_05385.
- Glyceraldehyde3-phosphate <=> Glycerone-phosphate in the cytosol. Triosephosphate Isomerase (EC 5.3.1.1), encoded by avo:AMS64_18800 or avr:B565_1834.
- H2O + 1,6-di-O-phosphonato-beta-D-fructofuranose <=> Phosphate + 6-O-phosphonato-beta-D-fructofuranose in the cytosol. D-fructose 1,6-diphosphatase (EC 3.1.3.11), encoded by avo:AMS64_10895 or avr:B565_0273.
- H2O + Glucose-1-phosphate => Phosphate + ALPHA-D-GLUCOSE in the cytosol. Alpha-D-Glucose-1-Phosphate Phosphohydrolase (EC 3.1.3.10), encoded by csr:Cspa_c22530.